A KEGG organism pathway
Organism: Falco peregrinus (peregrine falcon) (Eukaryotes > Animals > Birds > Falconiformes) (part 8 of 12)
Derived from the reference map by orthology, which does not show that the pathway is active here.

## Further reactions
Folate <=> Tetrahydrofolate. Tetrahydrofolate + 2 NAD+ <=> Folate + 2 NADH + 2 H+ (R00937, EC 1.5.1.3). Catalysed by dihydrofolate reductase: DHFR.
Tetrahydrofolate <=> 10-Formyltetrahydrofolate. 10-Formyltetrahydrofolate + NADP+ + H2O <=> Tetrahydrofolate + CO2 + NADPH + H+ (R00941, EC 1.5.1.6). Catalysed by formyltetrahydrofolate dehydrogenase: ALDH1L2 (101912914).
5,10-Methylenetetrahydrofolate <=> 5-Methyltetrahydrofolate. 5-Methyltetrahydrofolate + NADP+ <=> 5,10-Methylenetetrahydrofolate + NADPH + H+ (R01224, EC 1.5.1.53). Catalysed by methylenetetrahydrofolate reductase (NADPH): MTHFR (101920680).
Tetrahydrofolate <=> Folinic acid. Folinic acid + L-Glutamate <=> Tetrahydrofolate + N-Formyl-L-glutamate (R03189, EC 2.1.2.5). Catalysed by glutamate formiminotransferase / formiminotetrahydrofolate cyclodeaminase: FTCD.
Folinic acid <=> 5,10-Methenyltetrahydrofolate. ATP + Folinic acid + H+ <=> ADP + Orthophosphate + 5,10-Methenyltetrahydrofolate (R02301, EC 6.3.3.2). Catalysed by 5-formyltetrahydrofolate cyclo-ligase: MTHFS (101914752).
5,10-Methenyltetrahydrofolate <=> 5-Formiminotetrahydrofolate. 5-Formiminotetrahydrofolate + H+ <=> 5,10-Methenyltetrahydrofolate + Ammonia (R02302, EC 4.3.1.4). Catalysed by glutamate formiminotransferase / formiminotetrahydrofolate cyclodeaminase: FTCD.
Tetrahydrofolate <=> 10-Formyltetrahydrofolate. L-Methionyl-tRNA + 10-Formyltetrahydrofolate <=> Tetrahydrofolate + N-Formylmethionyl-tRNA (R03940, EC 2.1.2.9). Catalysed by methionyl-tRNA formyltransferase: MTFMT (101920563).
Tetrahydrofolate <=> 5,10-Methenyltetrahydrofolate. 5'-Phosphoribosylglycinamide + 5,10-Methenyltetrahydrofolate + H2O <=> 5'-Phosphoribosyl-N-formylglycinamide + Tetrahydrofolate (R04326, EC 2.1.2.2). Catalysed by phosphoribosylamine--glycine ligase / phosphoribosylglycinamide formyltransferase / phosphoribosylformylglycinamidine cyclo-ligase: GART, 101920107.
Folate <=> Tetrahydrofolate. Tetrahydrofolate + 2 NADP+ <=> Folate + 2 NADPH + 2 H+ (R00940, EC 1.5.1.3). Catalysed by dihydrofolate reductase: DHFR.
Dihydrofolate <=> Folate. Dihydrofolate + NADP+ <=> Folate + NADPH + H+ (R02236, EC 1.5.1.3). Catalysed by dihydrofolate reductase: DHFR.
L-Methionine <=> 4-Methylthio-2-oxobutanoic acid. L-Methionine + H2O + Oxygen <=> 4-Methylthio-2-oxobutanoic acid + Ammonia + Hydrogen peroxide (R00648, EC 1.4.3.2). Catalysed by L-amino-acid oxidase: IL4I1.
Methanethiol <=> Hydrogen sulfide. Methanethiol + Oxygen + H2O <=> Hydrogen sulfide + Formaldehyde + Hydrogen peroxide (R01851, EC 1.8.3.4). Catalysed by methanethiol oxidase: 101913463, 101913636, SELENBP1 (101921939).
Thiosulfate <=> Sulfite. Thiosulfate + Cyanide ion <=> Sulfite + Thiocyanate (R01931, EC 2.8.1.1). Catalysed by thiosulfate/3-mercaptopyruvate sulfurtransferase: TST, KCTD17.
ADP <=> AMP. ADP + H2O <=> AMP + Orthophosphate (R00122, EC 3.6.1.5). Catalysed by apyrase: ENTPD3, ENTPD1, ENTPD8, 101918258.
AMP <=> Adenosine. ATP + Adenosine <=> ADP + AMP (R00185, EC 2.7.1.20). Catalysed by adenosine kinase: ADK (101914029).
Adenosine <=> Adenine. Adenosine + Orthophosphate <=> Adenine + alpha-D-Ribose 1-phosphate (R01561, EC 2.4.2.1). Catalysed by purine-nucleoside phosphorylase: PNP; purine-nucleoside/S-methyl-5'-thioadenosine phosphorylase / adenosine deaminase: LACC1.
AMP <=> Adenine. AMP + Diphosphate <=> Adenine + 5-Phospho-alpha-D-ribose 1-diphosphate (R00190, EC 2.4.2.7). Catalysed by adenine phosphoribosyltransferase: APRT (101923992).
P1,P4-Bis(5'-adenosyl)tetraphosphate <=> ATP. P1,P4-Bis(5'-adenosyl)tetraphosphate + H2O <=> ATP + AMP (R00184, EC 3.6.1.17). Catalysed by bis(5'-nucleosidyl)-tetraphosphatase: NUDT2 (101924519).
ATP <=> AMP. ATP + H2O <=> AMP + Diphosphate (R00087, EC 3.6.1.9). Catalysed by ectonucleotide pyrophosphatase/phosphodiesterase family member 1/3: ENPP3, ENPP1.
ATP <=> 3',5'-Cyclic AMP. ATP <=> 3',5'-Cyclic AMP + Diphosphate (R00089, EC 4.6.1.1). Catalysed by adenylate cyclase 1: ADCY1; adenylate cyclase 2: ADCY2; adenylate cyclase 3: ADCY3; adenylate cyclase 5: ADCY5; adenylate cyclase 6: ADCY6; adenylate cyclase 7: ADCY7; adenylate cyclase 8: ADCY8; adenylate cyclase 9: ADCY9.
3',5'-Cyclic AMP <=> AMP. 3',5'-Cyclic AMP + H2O <=> AMP (R00191, EC 3.1.4.17, 3.1.4.53). Catalysed by cAMP-specific phosphodiesterase 4: PDE4C (101912072), PDE4B (101922748), PDE4D (101924906); cGMP-inhibited 3',5'-cyclic phosphodiesterase B: PDE3B; dual 3',5'-cyclic-AMP and -GMP phosphodiesterase 11: PDE11A; calcium/calmodulin-dependent 3',5'-cyclic nucleotide phosphodiesterase: 101912141, PDE1C, PDE1A, PDE1B; cGMP-dependent 3',5'-cyclic phosphodiesterase: PDE2A; high affinity cAMP-specific 3',5'-cyclic phosphodiesterase 7: PDE7B (101910386), PDE7A (101919523); high affinity cAMP-specific and IBMX-insensitive 3',5'-cyclic phosphodiesterase 8: PDE8B (101917094), PDE8A (101924185); cAMP and cAMP-inhibited cGMP 3',5'-cyclic phosphodiesterase 10: PDE10A; cGMP-inhibited 3',5'-cyclic phosphodiesterase A: PDE3A.
dATP <=> dADP. dATP + Pyruvate <=> dADP + Phosphoenolpyruvate (R01138, EC 2.7.1.40). Catalysed by pyruvate kinase: PKM.
dADP <=> dAMP. ATP + dAMP <=> ADP + dADP (R01547, EC 2.7.4.3). Catalysed by adenylate kinase: AK7, AK2, AK1, AK5, AK8, AK4; adenylate kinase: AK6; adenylate/nucleoside-diphosphate kinase: AK9.
dAMP <=> Deoxyadenosine. dAMP + H2O <=> Deoxyadenosine + Orthophosphate (R02088, EC 3.1.3.5, 3.1.3.89). Catalysed by 5'-nucleotidase: NT5C2, NT5C, NT5M, 101917341, NT5DC4, NT5C1A; 5'-deoxynucleotidase: HDDC2; 5'-nucleotidase: NT5E.
Deoxyadenosine <=> Deoxyinosine. Deoxyadenosine + H2O <=> Deoxyinosine + Ammonia (R02556, EC 3.5.4.4). Catalysed by adenosine deaminase: ADA; adenosine deaminase CECR1: ADA2.
Deoxyadenosine <=> Adenine. Deoxyadenosine + Orthophosphate <=> Adenine + 2-Deoxy-D-ribose 1-phosphate (R02557, EC 2.4.2.1). Catalysed by purine-nucleoside phosphorylase: PNP.
dAMP <=> Deoxyadenosine. ATP + Deoxyadenosine <=> ADP + dAMP (R02089, EC 2.7.1.76). Catalysed by deoxycitidine/deoxyadenosine/deoxyguanosine kinase: DCK, 101920025.
Hydrogen sulfide <=> S-Sulfanylglutathione. Hydrogen sulfide + Glutathione + Quinone <=> S-Sulfanylglutathione + Hydroquinone (R11929, EC 1.8.5.8). Catalysed by eukaryotic sulfide quinone oxidoreductase: SQOR (101922842).
Cob(I)yrinate a,c diamide <=> Adenosyl cobyrinate a,c diamide. Cob(I)yrinate a,c diamide + ATP <=> Adenosyl cobyrinate a,c diamide + Triphosphate (R05220, EC 2.5.1.17). Catalysed by cob(I)alamin adenosyltransferase: MMAB.
1-(5'-Phosphoribosyl)-5-amino-4-imidazolecarboxamide <=> 5-Amino-4-imidazolecarboxyamide. 1-(5'-Phosphoribosyl)-5-amino-4-imidazolecarboxamide + Diphosphate <=> 5-Amino-4-imidazolecarboxyamide + 5-Phospho-alpha-D-ribose 1-diphosphate (R04378, EC 2.4.2.7). Catalysed by adenine phosphoribosyltransferase: APRT.
Hypoxanthine <=> Deoxyinosine. Deoxyinosine + Orthophosphate <=> Hypoxanthine + 2-Deoxy-D-ribose 1-phosphate (R02748, EC 2.4.2.1). Catalysed by purine-nucleoside phosphorylase: PNP.
IMP <=> Hypoxanthine. IMP + Diphosphate <=> Hypoxanthine + 5-Phospho-alpha-D-ribose 1-diphosphate (R01132, EC 2.4.2.8). Catalysed by hypoxanthine phosphoribosyltransferase: 101916104, HPRT1.
IMP <=> GMP. IMP + Ammonia + NADP+ <=> GMP + NADPH + H+ (R01134, EC 1.7.1.7). Catalysed by GMP reductase: GMPR (101910469).
Dimethylallyl diphosphate <=> tRNA containing 6-isopentenyladenosine. Dimethylallyl diphosphate + tRNA adenine <=> Diphosphate + tRNA containing 6-isopentenyladenosine (R01122, EC 2.5.1.75). Catalysed by tRNA dimethylallyltransferase: TRIT1 (101910691).
3-Methyl-2-oxobutanoic acid <=> [Dihydrolipoyllysine-residue (2-methylpropanoyl)transferase] S-(2-methylpropanoyl)dihydrolipoyllysine. 3-Methyl-2-oxobutanoic acid + Enzyme N6-(lipoyl)lysine <=> [Dihydrolipoyllysine-residue (2-methylpropanoyl)transferase] S-(2-methylpropanoyl)dihydrolipoyllysine + CO2 (R01701, EC 1.2.4.4). Catalysed by 2-oxoisovalerate dehydrogenase E1 component subunit alpha: BCKDHA; 2-oxoisovalerate dehydrogenase E1 component subunit beta: BCKDHB.
2-Oxobutanoate <=> 2-(alpha-Hydroxypropyl)thiamine diphosphate. 2-Oxobutanoate + Thiamin diphosphate <=> 2-(alpha-Hydroxypropyl)thiamine diphosphate + CO2 (R10996, EC 1.2.4.4). Catalysed by 2-oxoisovalerate dehydrogenase E1 component subunit alpha: BCKDHA; 2-oxoisovalerate dehydrogenase E1 component subunit beta: BCKDHB.
2-(alpha-Hydroxypropyl)thiamine diphosphate <=> Enzyme N6-(S-propyldihydrolipoyl)lysine. 2-(alpha-Hydroxypropyl)thiamine diphosphate + Enzyme N6-(lipoyl)lysine <=> Enzyme N6-(S-propyldihydrolipoyl)lysine + Thiamin diphosphate (R10997, EC 1.2.4.4). Catalysed by 2-oxoisovalerate dehydrogenase E1 component subunit alpha: BCKDHA; 2-oxoisovalerate dehydrogenase E1 component subunit beta: BCKDHB.
(S)-3-Methyl-2-oxopentanoic acid <=> [Dihydrolipoyllysine-residue (2-methylpropanoyl)transferase] S-(2-methylbutanoyl)dihydrolipoyllysine. (S)-3-Methyl-2-oxopentanoic acid + Enzyme N6-(lipoyl)lysine <=> [Dihydrolipoyllysine-residue (2-methylpropanoyl)transferase] S-(2-methylbutanoyl)dihydrolipoyllysine + CO2 (R04225, EC 1.2.4.4). Catalysed by 2-oxoisovalerate dehydrogenase E1 component subunit alpha: BCKDHA; 2-oxoisovalerate dehydrogenase E1 component subunit beta: BCKDHB.
(S)-2-Methylbutanoyl-CoA <=> [Dihydrolipoyllysine-residue (2-methylpropanoyl)transferase] S-(2-methylbutanoyl)dihydrolipoyllysine. (S)-2-Methylbutanoyl-CoA + Enzyme N6-(dihydrolipoyl)lysine <=> CoA + [Dihydrolipoyllysine-residue (2-methylpropanoyl)transferase] S-(2-methylbutanoyl)dihydrolipoyllysine (R03174, EC 2.3.1.168). Catalysed by 2-oxoisovalerate dehydrogenase E2 component (dihydrolipoyl transacylase): DBT.
D-Fructose <=> D-Fructose 6-phosphate. ATP + D-Fructose <=> ADP + D-Fructose 6-phosphate (R00760, EC 2.7.1.1). Catalysed by hexokinase: HK3, HK1, HKDC1, HK2.
D-Fructose <=> D-Fructose 1-phosphate. ATP + D-Fructose <=> ADP + D-Fructose 1-phosphate (R00866, EC 2.7.1.3). Catalysed by ketohexokinase: KHK (101916509).
D-Fructose 1-phosphate <=> Glycerone phosphate. D-Fructose 1-phosphate <=> Glycerone phosphate + D-Glyceraldehyde (R02568, EC 4.1.2.13). Catalysed by fructose-bisphosphate aldolase, class I: ALDOB, ALDOC, ALDOA.
alpha-D-Glucose <=> beta-D-Glucose (R01602, EC 5.1.3.3). Catalysed by aldose 1-epimerase: GALM.
beta-D-Glucose <=> beta-D-Glucose 6-phosphate. ATP + beta-D-Glucose <=> ADP + beta-D-Glucose 6-phosphate (R01600, EC 2.7.1.1, 2.7.1.2). Catalysed by hexokinase: HK3, HK1, HKDC1, HK2; glucokinase: GCK.
beta-D-Glucose <=> beta-D-Glucose 6-phosphate. beta-D-Glucose + ADP <=> beta-D-Glucose 6-phosphate + AMP (R09086, EC 2.7.1.147). Catalysed by ADP-dependent glucokinase: ADPGK.
alpha-D-Glucose <=> Dextrin. Dextrin + H2O <=> D-Glucose + Dextrin (R01791, EC 3.2.1.3). Catalysed by maltase-glucoamylase: SI (101919765).
alpha-D-Glucose 6-phosphate <=> alpha-D-Glucose. alpha-D-Glucose 6-phosphate + H2O <=> alpha-D-Glucose + Orthophosphate (R01788, EC 3.1.3.9). Catalysed by glucose-6-phosphatase: G6PC2 (101913376), G6PC3 (101914510), G6PC1 (101915055).
(Man)1 (Ser/Thr)1 <=> (GlcNAc)1 (Man)1 (Ser/Thr)1. UDP-N-acetyl-D-glucosamine + G13027 <=> UDP + G13026 (R07619, EC 2.4.1.-). Catalysed by beta-1,2-N-acetylglucosaminyltransferase: POMGNT1 (101912922).
(GlcNAc)1 (Man)1 (Ser/Thr)1 <=> (GlcNAc)2 (Man)1 (Ser/Thr)1. UDP-N-acetyl-D-glucosamine + G13026 <=> UDP + G13028 (R07621, EC 2.4.1.-). Catalysed by mannosyl alpha-1,6-glycoprotein beta-1,6-N-acetyl-glucosaminyltransferase, isozyme B: MGAT5B.
CTP <=> CMP. CTP + H2O <=> CMP + Diphosphate (R00515, EC 3.6.1.9, 3.6.1.-). Catalysed by ectonucleotide pyrophosphatase/phosphodiesterase family member 1/3: ENPP3, ENPP1; putative bifunctional nucleoside triphosphate pyrophosphatase / methyltransferase: ASMTL (101917540).
CMP <=> Cytidine. CMP + H2O <=> Cytidine + Orthophosphate (R00511, EC 3.1.3.5, 3.1.3.91). Catalysed by 5'-nucleotidase: NT5C2, NT5C, NT5M, 101917341, NT5DC4, NT5C1A; 5'-nucleotidase: NT5E; 7-methylguanosine nucleotidase: NT5C3A (101917424), NT5C3B (101924495).
Cytidine <=> Uridine. Cytidine + H2O <=> Uridine + Ammonia (R01878, EC 3.5.4.5). Catalysed by cytidine deaminase: CDA (101923033); cytidine deaminase: CDADC1 (101917939).
Malonate <=> Malonyl-CoA. ATP + Malonate + CoA <=> AMP + Diphosphate + Malonyl-CoA (R12300, EC 6.2.1.76, 6.2.1.-). Catalysed by malonyl-CoA/methylmalonyl-CoA synthetase: ACSF3.
Uracil <=> Pseudouridine 5'-phosphate. Uracil + D-Ribose 5-phosphate <=> Pseudouridine 5'-phosphate + H2O (R01055, EC 4.2.1.70). Catalysed by pseudouridylate synthase / pseudouridine kinase: 101920111.
CMP <=> Cytidine. ATP + Cytidine <=> ADP + CMP (R00513, EC 2.7.1.48). Catalysed by uridine kinase: 101915136, UCKL1 (101921347), UCK1 (101922290), UCK2 (101923483).
CMP <=> Cytidine. UTP + Cytidine <=> UDP + CMP (R00516). Catalysed by uridine kinase: 101915136, UCKL1, UCK1, UCK2.
CMP <=> Cytidine. GTP + Cytidine <=> GDP + CMP (R00517, EC 2.7.1.48). Catalysed by uridine kinase: 101915136, UCKL1, UCK1, UCK2.
CMP <=> Cytidine. dATP + Cytidine <=> dADP + CMP (R01548). Catalysed by uridine kinase: 101915136, UCKL1, UCK1, UCK2.
CMP <=> Cytidine. dGTP + Cytidine <=> dGDP + CMP (R02091). Catalysed by uridine kinase: 101915136, UCKL1, UCK1, UCK2.
CMP <=> Cytidine. dCTP + Cytidine <=> dCDP + CMP (R02371). Catalysed by uridine kinase: 101915136, UCKL1, UCK1, UCK2.
CMP <=> Cytidine. dUTP + Cytidine <=> dUDP + CMP (R02372). Catalysed by uridine kinase: 101915136, UCKL1, UCK1, UCK2.
CTP <=> CDP. CTP + H2O <=> CDP + Orthophosphate (R00569, EC 3.6.1.5). Catalysed by apyrase: ENTPD3, ENTPD1, ENTPD8, 101918258.
CDP <=> CMP. ATP + CMP <=> ADP + CDP (R00512, EC 2.7.4.14). Catalysed by UMP-CMP kinase: CMPK1; UMP-CMP kinase 2, mitochondrial: CMPK2.
CDP <=> CMP. CDP + H2O <=> CMP + Orthophosphate (R00514, EC 3.6.1.5). Catalysed by apyrase: ENTPD3, ENTPD1, ENTPD8, 101918258.
UTP <=> UDP. UTP + H2O <=> UDP + Orthophosphate (R00159, EC 3.6.1.5). Catalysed by apyrase: ENTPD3, ENTPD1, ENTPD8, 101918258.
dUDP <=> dUMP. ATP + dUMP <=> ADP + dUDP (R02098, EC 2.7.4.9). Catalysed by dTMP kinase: DTYMK.
dUMP <=> dCMP. dCMP + H2O <=> dUMP + Ammonia (R01663, EC 3.5.4.12). Catalysed by dCMP deaminase: DCTD (101912083).
L-Lysine + Biotin <=> Biocytin. Biocytin + H2O <=> Biotin + L-Lysine (R01077, EC 3.5.1.12). Catalysed by biotinidase: BTD (101914603).
D-Proline <=> 1-Pyrroline-2-carboxylate. D-Proline + Oxygen <=> 1-Pyrroline-2-carboxylate + Hydrogen peroxide (R02894, EC 1.4.3.3). Catalysed by D-amino-acid oxidase: DAO.
Cadaverine <=> 5-Aminopentanal. Cadaverine + H2O + Oxygen <=> 5-Aminopentanal + Ammonia + Hydrogen peroxide (R06740, EC 1.4.3.21). Catalysed by primary-amine oxidase: AOC3 (101915227), 101917818, 101918169.
(S)-2,3,4,5-Tetrahydropyridine-2-carboxylate <=> L-Pipecolate. L-Pipecolate + Oxygen <=> (S)-2,3,4,5-Tetrahydropyridine-2-carboxylate + Hydrogen peroxide (R02204, EC 1.5.3.7). Catalysed by sarcosine oxidase / L-pipecolate oxidase: PIPOX.
L-Serine <=> D-Serine (R00589, EC 5.1.1.18). Catalysed by serine racemase: SRR (101916779).
D-Serine <=> Pyruvate. D-Serine <=> Pyruvate + Ammonia (R00221, EC 4.3.1.18). Catalysed by D-serine ammonia-lyase: 101913805.
L-Serine <=> Dehydroalanine. L-Serine <=> Dehydroalanine + H2O (R00590, EC 4.3.1.17). Catalysed by L-serine/L-threonine ammonia-lyase: SDSL.
L-Serine <=> L-Cysteine. L-Serine + Hydrogen sulfide <=> L-Cysteine + H2O (R00891, EC 4.2.1.22). Catalysed by cystathionine beta-synthase: 101917543.
L-Serine <=> 5,10-Methylenetetrahydromethanopterin. L-Serine + 5,6,7,8-Tetrahydromethanopterin <=> 5,10-Methylenetetrahydromethanopterin + Glycine + H2O (R09099, EC 2.1.2.1). Catalysed by glycine hydroxymethyltransferase: SHMT1, SHMT2.
Chitin <=> N-Acetyl-D-glucosamine. Chitin + H2O <=> N-Acetyl-D-glucosamine + Chitin (R01206, EC 3.2.1.14). Catalysed by chitinase: CHIA (101916470).
Chitin <=> Chitobiose. Chitin + H2O <=> Chitobiose + Chitin (R02334, EC 3.2.1.14). Catalysed by chitinase: CHIA.
Chitobiose <=> N-Acetyl-D-glucosamine. Chitobiose + H2O <=> 2 N-Acetyl-D-glucosamine (R00022, EC 3.2.1.52). Catalysed by hexosaminidase: HEXA, HEXB.
Uroporphyrinogen I <=> Coproporphyrinogen I. Uroporphyrinogen I <=> Coproporphyrinogen I + 4 CO2 (R04972, EC 4.1.1.37). Catalysed by uroporphyrinogen decarboxylase: UROD.
Heme <=> Biliverdin. Heme + 3 [Reduced NADPH---hemoprotein reductase] + 3 Oxygen <=> Biliverdin + CO + Fe2+ + 3 [Oxidized NADPH---hemoprotein reductase] + 3 H2O (R00311, EC 1.14.14.18). Catalysed by heme oxygenase 1: HMOX1 (101915244); heme oxygenase 2: HMOX2 (101921302).
Heme <=> Cytochrome c. Cytochrome c <=> Apocytochrome c + Heme (R02480, EC 4.4.1.17). Catalysed by cytochrome c heme-lyase: 101919200.
Heme <=> Heme O. Heme + H2O + trans,trans-Farnesyl diphosphate <=> Heme O + Diphosphate (R07411, EC 2.5.1.141). Catalysed by heme o synthase: 101920943.
Heme O <=> Heme A. Heme O + H2O + 2 Acceptor <=> Heme A + 2 Reduced acceptor (R07412, EC 1.17.99.9). Catalysed by heme a synthase: COX15 (101920250).
L-Proline <=> Hydroxyproline. L-Proline + 2-Oxoglutarate + Oxygen <=> Hydroxyproline + Succinate + CO2 (R01252, EC 1.14.11.2). Catalysed by prolyl 4-hydroxylase: P4HA2 (101913115), P4HA1 (101915502), P4HA3 (101921488).
Hydroxyproline <=> L-1-Pyrroline-3-hydroxy-5-carboxylate. Hydroxyproline + NAD+ <=> L-1-Pyrroline-3-hydroxy-5-carboxylate + NADH + H+ (R03291, EC 1.5.1.2). Catalysed by pyrroline-5-carboxylate reductase: PYCR1, PYCR3.
Hydroxyproline <=> L-1-Pyrroline-3-hydroxy-5-carboxylate. Hydroxyproline + NADP+ <=> L-1-Pyrroline-3-hydroxy-5-carboxylate + NADPH + H+ (R03293, EC 1.5.1.2). Catalysed by pyrroline-5-carboxylate reductase: PYCR1, PYCR3.
alpha-D-Ribose 1-phosphate <=> D-Ribose 5-phosphate (R01057, EC 5.4.2.2, 5.4.2.7). Catalysed by phosphoglucomutase: PGM1; phosphoglucomutase / phosphopentomutase: PGM2.
UMP <=> UTP. UTP + H2O <=> UMP + Diphosphate (R00662, EC 3.6.1.9, 3.6.1.-). Catalysed by ectonucleotide pyrophosphatase/phosphodiesterase family member 1/3: ENPP3, ENPP1; putative bifunctional nucleoside triphosphate pyrophosphatase / methyltransferase: ASMTL.
UMP <=> Uridine. UMP + H2O <=> Uridine + Orthophosphate (R00963, EC 3.1.3.5). Catalysed by 5'-nucleotidase: NT5C2, NT5C, NT5M, 101917341, NT5DC4, NT5C1A; 5'-nucleotidase: NT5E.
UMP <=> Uridine. UTP + Uridine <=> UDP + UMP (R00967). Catalysed by uridine kinase: 101915136, UCKL1, UCK1, UCK2.
UMP <=> Uridine. GTP + Uridine <=> GDP + UMP (R00968, EC 2.7.1.48). Catalysed by uridine kinase: 101915136, UCKL1, UCK1, UCK2.
UMP <=> Uridine. ITP + Uridine <=> IDP + UMP (R00970). Catalysed by uridine kinase: 101915136, UCKL1, UCK1, UCK2.
UMP <=> Uridine. dGTP + Uridine <=> dGDP + UMP (R01880). Catalysed by uridine kinase: 101915136, UCKL1, UCK1, UCK2.
UMP <=> Uridine. dTTP + Uridine <=> dTDP + UMP (R02097). Catalysed by uridine kinase: 101915136, UCKL1, UCK1, UCK2.
UMP <=> Uridine. dCTP + Uridine <=> dCDP + UMP (R02327). Catalysed by uridine kinase: 101915136, UCKL1, UCK1, UCK2.
UMP <=> Uridine. dUTP + Uridine <=> dUDP + UMP (R02332). Catalysed by uridine kinase: 101915136, UCKL1, UCK1, UCK2.
Riboflavin <=> FMN. FMN + H2O <=> Riboflavin + Orthophosphate (R00548, EC 3.1.3.2). Catalysed by tartrate-resistant acid phosphatase type 5: ACP5 (101915151); low molecular weight phosphotyrosine protein phosphatase: ACP1; lysosomal acid phosphatase: ACP2 (101910990).
FAD <=> FMN. FAD + H2O <=> AMP + FMN (R00160, EC 3.6.1.9). Catalysed by ectonucleotide pyrophosphatase/phosphodiesterase family member 1/3: ENPP3, ENPP1.
Thiamin diphosphate <=> Thiamin monophosphate. Thiamin diphosphate + H2O <=> Thiamin monophosphate + Orthophosphate (R00615, EC 3.6.1.15). Catalysed by nucleoside-triphosphatase: NTPCR.
Thiamin diphosphate <=> Thiamin triphosphate. Thiamin diphosphate + ADP <=> Thiamin triphosphate + AMP (R11319, EC 2.7.4.3). Catalysed by adenylate kinase: AK7, AK2, AK1, AK5, AK8, AK4.
1-Phosphatidyl-D-myo-inositol <=> Inositol 1-phosphate. 1-Phosphatidyl-D-myo-inositol + H2O <=> Inositol 1-phosphate + 1,2-Diacyl-sn-glycerol (R03332, EC 3.1.4.11, 4.6.1.13). Catalysed by phosphatidylinositol phospholipase C, gamma-1: PLCG1, 101918282; 1-phosphatidylinositol phosphodiesterase: 106112280; phosphatidylinositol phospholipase C, delta: PLCD3, PLCD1, PLCD4; phosphatidylinositol phospholipase C, beta: PLCB2, PLCB4, PLCB1; phosphatidylinositol phospholipase C, gamma-2: PLCG2; phosphatidylinositol phospholipase C, epsilon: PLCE1; phosphatidylinositol phospholipase C, zeta: PLCZ1; phosphatidylinositol phospholipase C, eta: PLCH1, PLCH2.
Inositol 1-phosphate <=> myo-Inositol. Inositol 1-phosphate + H2O <=> myo-Inositol + Orthophosphate (R01185, EC 3.1.3.25). Catalysed by myo-inositol-1(or 4)-monophosphatase: IMPA2, IMPA1.
1-Phosphatidyl-D-myo-inositol <=> 1-Phosphatidyl-1D-myo-inositol 3-phosphate. ATP + 1-Phosphatidyl-D-myo-inositol <=> ADP + 1-Phosphatidyl-1D-myo-inositol 3-phosphate (R03362, EC 2.7.1.137, 2.7.1.154). Catalysed by phosphatidylinositol 3-kinase: PIK3C3 (101923473); phosphatidylinositol-4-phosphate 3-kinase: PIK3C2A (101914006), PIK3C2B (101915094).
1-Phosphatidyl-D-myo-inositol <=> 1-Phosphatidyl-1D-myo-inositol 3-phosphate. 1-Phosphatidyl-1D-myo-inositol 3-phosphate + H2O <=> 1-Phosphatidyl-D-myo-inositol + Orthophosphate (R03363, EC 3.1.3.64, 3.1.3.67). Catalysed by myotubularin: MTM1 (101917168); phosphatidylinositol-3,4,5-trisphosphate 3-phosphatase and dual-specificity protein phosphatase PTEN: PTEN (101912177).
1-Phosphatidyl-D-myo-inositol <=> 1-Phosphatidyl-1D-myo-inositol 4-phosphate. 1-Phosphatidyl-1D-myo-inositol 4-phosphate + H2O <=> 1-Phosphatidyl-D-myo-inositol + Orthophosphate (R11680, EC 3.1.3.-). Catalysed by phosphatidylinositol 4-phosphatase: SACM1L (101917770); phosphatidylinositol 4-phosphatase: INPP5F (101915986).
1-Phosphatidyl-1D-myo-inositol 4-phosphate <=> 1-Phosphatidyl-D-myo-inositol 4,5-bisphosphate. 1-Phosphatidyl-D-myo-inositol 4,5-bisphosphate + H2O <=> 1-Phosphatidyl-1D-myo-inositol 4-phosphate + Orthophosphate (R04404, EC 3.1.3.36). Catalysed by inositol polyphosphate 5-phosphatase INPP5B/F: OCRL (101911635), INPP5B (101917096); inositol polyphosphate 5-phosphatase INPP5E: INPP5E (101924984); synaptojanin: SYNJ2 (101913351), SYNJ1 (101916469).
1-Phosphatidyl-1D-myo-inositol 4-phosphate <=> 1-Phosphatidyl-1D-myo-inositol 3,4-bisphosphate. ATP + 1-Phosphatidyl-1D-myo-inositol 4-phosphate <=> ADP + 1-Phosphatidyl-1D-myo-inositol 3,4-bisphosphate (R05795, EC 2.7.1.154). Catalysed by phosphatidylinositol-4-phosphate 3-kinase: PIK3C2A, PIK3C2B.
1-Phosphatidyl-1D-myo-inositol 3,4-bisphosphate <=> 1-Phosphatidyl-1D-myo-inositol 3-phosphate. 1-Phosphatidyl-1D-myo-inositol 3,4-bisphosphate + H2O <=> 1-Phosphatidyl-1D-myo-inositol 3-phosphate + Orthophosphate (R07299, EC 3.1.3.66). Catalysed by inositol polyphosphate-4-phosphatase: INPP4A, INPP4B.
(GlcN)1 (Ino-P)1 <=> 6-(alpha-D-glucosaminyl)-1D-myo-inositol. G00144 + H2O <=> 6-(alpha-D-glucosaminyl)-1D-myo-inositol + Phosphatidate (R06623, EC 3.1.4.50). Catalysed by glycosylphosphatidylinositol phospholipase D: GPLD1 (101912228).
(GlcN)1 (Ino(acyl)-P)1 (Man)3 (EtN)1 (P)1 <=> (GlcN)1 (Ino(acyl)-P)1 (Man)4 (EtN)1 (P)1. Dolichyl phosphate D-mannose + G00149 <=> Dolichyl phosphate + G00140 (R07129, EC 2.4.1.-). Catalysed by GPI mannosyltransferase 4: PIGZ (101911282).
(GlcN)1 (Ino(acyl)-P)1 (Man)4 (EtN)1 (P)1 <=> (GlcN)1 (Ino(acyl)-P)1 (Man)4 (EtN)2 (P)2. Phosphatidylethanolamine + G00140 <=> 1,2-Diacyl-sn-glycerol + G00141 (R05923, EC 2.7.-.-). Catalysed by GPI ethanolamine phosphate transferase 2/3 subunit F: PIGF; GPI ethanolamine phosphate transferase 3 subunit O: PIGO.
(GlcN)1 (Ino(acyl)-P)1 (Man)4 (EtN)2 (P)2 <=> (GlcN)1 (Ino(acyl)-P)1 (Man)4 (EtN)3 (P)3. Phosphatidylethanolamine + G00141 <=> 1,2-Diacyl-sn-glycerol + G00151 (R05924, EC 2.7.-.-). Catalysed by GPI ethanolamine phosphate transferase 2/3 subunit F: PIGF; ethanolamine phosphate transferase 2 subunit G: PIGG.
2-Polyprenyl-6-methoxyphenol <=> 2-Polyprenyl-6-methoxy-1,4-benzoquinone. 2-Polyprenyl-6-methoxyphenol + Oxygen <=> 2-Polyprenyl-6-methoxy-1,4-benzoquinone + H2O (R08773, EC 1.14.13.-). Catalysed by 4-hydroxy-3-polyprenylbenzoate 5-hydroxylase / 2-methoxy-6-polyprenylphenol 4-hydroxylase: COQ6.
2-Polyprenyl-6-methoxy-1,4-benzoquinone <=> 2-Polyprenyl-3-methyl-6-methoxy-1,4-benzoquinone. 2-Polyprenyl-6-methoxy-1,4-benzoquinone + S-Adenosyl-L-methionine <=> 2-Polyprenyl-3-methyl-6-methoxy-1,4-benzoquinone + S-Adenosyl-L-homocysteine (R08774). Catalysed by 2-methoxy-6-polyprenyl-1,4-benzoquinol methylase: COQ5.
2-Polyprenyl-3-methyl-6-methoxy-1,4-benzoquinone <=> 2-Polyprenyl-3-methyl-5-hydroxy-6-methoxy-1,4-benzoquinone. 2-Polyprenyl-3-methyl-6-methoxy-1,4-benzoquinone + Reduced acceptor + Oxygen <=> 2-Polyprenyl-3-methyl-5-hydroxy-6-methoxy-1,4-benzoquinone + Acceptor + H2O (R08775, EC 1.14.13.-). Catalysed by 3-demethoxyubiquinol 3-hydroxylase: COQ7.
UDP-glucose <=> D-Glucose 1-phosphate. UDP-glucose + H2O <=> UMP + D-Glucose 1-phosphate (R00287, EC 3.6.1.9). Catalysed by ectonucleotide pyrophosphatase/phosphodiesterase family member 1/3: ENPP3, ENPP1.
Sucrose <=> D-Glucose + D-Fructose. Sucrose + H2O <=> D-Fructose + D-Glucose (R00801, EC 3.2.1.20). Catalysed by maltase-glucoamylase: SI; lysosomal alpha-glucosidase: GAA (101918651), 101924021; neutral alpha-glucosidase C: GANC (101914244).
D-Glucose 1-phosphate <=> alpha-D-Glucose 1,6-bisphosphate. 3-Phospho-D-glyceroyl phosphate + D-Glucose 1-phosphate <=> 3-Phospho-D-glycerate + alpha-D-Glucose 1,6-bisphosphate (R01660, EC 2.7.1.106). Catalysed by glucose-1,6-bisphosphate synthase: PGM2L1 (101920276).
Cellobiose <=> D-Glucose. Cellobiose + H2O <=> 2 D-Glucose (R00306, EC 3.2.1.21). Catalysed by beta-glucosidase: 101914859; beta-glucosidase: GBA3.
Cellodextrin <=> Cellobiose. Cellodextrin + (n-2) H2O <=> (n-2) D-Glucose + Cellobiose (R02887, EC 3.2.1.21). Catalysed by beta-glucosidase: 101914859; beta-glucosidase: GBA3.
beta-D-Glucoside <=> D-Glucose. beta-D-Glucoside + H2O <=> D-Glucose + ROH (R03527, EC 3.2.1.21). Catalysed by beta-glucosidase: 101914859; beta-glucosidase: GBA3.
UDP-glucuronate <=> D-Glucuronate. UDP-glucuronate + H2O <=> UDP + D-Glucuronate (R08615, EC 2.4.1.17). Catalysed by glucuronosyltransferase: 101913401, UGT1A1, UGT2A1.
D-Glucuronolactone <=> D-Glucarate. D-Glucuronolactone + NAD+ + 2 H2O <=> D-Glucarate + NADH + H+ (R02957, EC 1.2.1.3). Catalysed by aldehyde dehydrogenase (NAD+): ALDH2; aldehyde dehydrogenase family 9 member A1: ALDH9A1; aldehyde dehydrogenase family 7 member A1: ALDH7A1.
L-Arabitol <=> L-Arabinose. L-Arabitol + NAD+ <=> L-Arabinose + NADH + H+ (R01758, EC 1.1.1.21). Catalysed by aldehyde reductase: 101917917, 101918099, 101918278.
L-Arabitol <=> L-Arabinose. L-Arabitol + NADP+ <=> L-Arabinose + NADPH + H+ (R01759, EC 1.1.1.21). Catalysed by aldehyde reductase: 101917917, 101918099, 101918278.
(GlcNAc)3 (Man)3 (Asn)1 <=> (GlcNAc)3 (LFuc)1 (Man)3 (Asn)1. GDP-L-fucose + G00014 <=> GDP + G10770 (R09319, EC 2.4.1.68). Catalysed by glycoprotein 6-alpha-L-fucosyltransferase: FUT8.
(Gal)1 (GlcNAc)3 (LFuc)1 (Man)3 (Asn)1 <=> (Gal)1 (GlcNAc)2 (LFuc)1 (Man)3 (Asn)1. G13057 + H2O <=> N-Acetyl-D-glucosamine + G13058 (R09323, EC 3.2.1.52). Catalysed by hexosaminidase: HEXD (101911557), 106112138.
Indole-3-acetaldehyde <=> Indole-3-acetate. Indole-3-acetaldehyde + NAD+ + H2O <=> Indole-3-acetate + NADH + H+ (R02678, EC 1.2.1.3). Catalysed by aldehyde dehydrogenase (NAD+): ALDH2; aldehyde dehydrogenase family 9 member A1: ALDH9A1; aldehyde dehydrogenase family 7 member A1: ALDH7A1.
L-Tryptophan <=> Indolepyruvate. L-Tryptophan + H2O + Oxygen <=> Indolepyruvate + Ammonia + Hydrogen peroxide (R00677, EC 1.4.3.2). Catalysed by L-amino-acid oxidase: IL4I1.
3,4-Dihydroxyphenylacetaldehyde <=> 3,4-Dihydroxyphenylacetate. 3,4-Dihydroxyphenylacetaldehyde + NAD+ + H2O <=> 3,4-Dihydroxyphenylacetate + NADH + H+ (R03300, EC 1.2.1.5). Catalysed by aldehyde dehydrogenase (NAD(P)+): ALDH3B1, 101920028.
3,4-Dihydroxyphenylacetaldehyde <=> 3,4-Dihydroxyphenylacetate. 3,4-Dihydroxyphenylacetaldehyde + NADP+ + H2O <=> 3,4-Dihydroxyphenylacetate + NADPH + H+ (R03302, EC 1.2.1.5). Catalysed by aldehyde dehydrogenase (NAD(P)+): ALDH3B1, 101920028.
L-Formylkynurenine <=> Formylanthranilate. L-Formylkynurenine + H2O <=> Formylanthranilate + L-Alanine (R03936, EC 3.7.1.3). Catalysed by kynureninase: KYNU.
Formylanthranilate <=> Anthranilate. Formylanthranilate + H2O <=> Formate + Anthranilate (R00988, EC 3.5.1.9). Catalysed by arylformamidase: AFMID.
Anthranilate <=> L-Kynurenine. L-Kynurenine + H2O <=> Anthranilate + L-Alanine (R00987, EC 3.7.1.3). Catalysed by kynureninase: KYNU.
L-Kynurenine <=> 4-(2-Aminophenyl)-2,4-dioxobutanoate. L-Kynurenine + 2-Oxoglutarate <=> 4-(2-Aminophenyl)-2,4-dioxobutanoate + L-Glutamate (R01956, EC 2.6.1.7). Catalysed by kynurenine---oxoglutarate transaminase / cysteine-S-conjugate beta-lyase / glutamine---phenylpyruvate transaminase: KYAT3, KYAT1; kynurenine/2-aminoadipate aminotransferase: AADAT.
3-Hydroxyanthranilate <=> Cinnavalininate. 2 3-Hydroxyanthranilate + 4 Oxygen <=> Cinnavalininate + 2 Superoxide + 2 Hydrogen peroxide + 2 H+ (R02670, EC 1.11.1.6). Catalysed by catalase: CAT.
Nicotinate D-ribonucleotide <=> Nicotinate. Nicotinate D-ribonucleotide + Diphosphate + ADP + Orthophosphate <=> Nicotinate + 5-Phospho-alpha-D-ribose 1-diphosphate + ATP + H2O + H+ (R01724, EC 6.3.4.21). Catalysed by nicotinate phosphoribosyltransferase: NAPRT (101920002).
Nicotinamide <=> 1-Methylnicotinamide. S-Adenosyl-L-methionine + Nicotinamide + H+ <=> S-Adenosyl-L-homocysteine + 1-Methylnicotinamide (R01269, EC 2.1.1.1). Catalysed by nicotinamide N-methyltransferase: NNMT (101913616).
1-Methylnicotinamide <=> N1-Methyl-4-pyridone-5-carboxamide. 1-Methylnicotinamide + Oxygen + H2O <=> N1-Methyl-4-pyridone-5-carboxamide + Hydrogen peroxide + H+ (R04085, EC 1.2.3.1). Catalysed by aldehyde oxidase: AOX1.
1-Methylnicotinamide <=> N1-Methyl-2-pyridone-5-carboxamide. 1-Methylnicotinamide + Oxygen + H2O <=> N1-Methyl-2-pyridone-5-carboxamide + Hydrogen peroxide + H+ (R08408, EC 1.2.3.1). Catalysed by aldehyde oxidase: AOX1.
Nicotinate D-ribonucleotide <=> Deamino-NAD+. Deamino-NAD+ + H2O <=> AMP + Nicotinate D-ribonucleotide (R03004, EC 3.6.1.22, 3.6.1.9). Catalysed by ectonucleotide pyrophosphatase/phosphodiesterase family member 1/3: ENPP3, ENPP1; NAD+ diphosphatase: NUDT12 (101917868), NUDT13 (101923700).
Nicotinate D-ribonucleotide <=> Nicotinate D-ribonucleoside. Nicotinate D-ribonucleotide + H2O <=> Nicotinate D-ribonucleoside + Orthophosphate (R03346, EC 3.1.3.5). Catalysed by 5'-nucleotidase: NT5C2, NT5C, NT5M, 101917341, NT5DC4, NT5C1A; 5'-nucleotidase: NT5E.
Nicotinate D-ribonucleoside <=> Nicotinate. Nicotinate D-ribonucleoside + Orthophosphate <=> Nicotinate + alpha-D-Ribose 1-phosphate + H+ (R02295, EC 2.4.2.1). Catalysed by purine-nucleoside phosphorylase: PNP.

The pathway described above: Metabolic pathways - Falco peregrinus (peregrine falcon)
KEGG pathway fpg01100
